Phenylalanine and Tyrosine Branches from Chorismate in Rubrobacter xylanophilus DSM 9941
Subsystem of Rubrobacter_xylanophilus_DSM_9941_SEED_model (yw595/SEED), a genome-scale metabolic model of Rubrobacter xylanophilus DSM 9941. It holds 3 reactions and 1 gene.

reaction | equation | compartment | EC | gene rule | PMID
rxn01270: L-Aspartate:2-oxoglutarate aminotransferase | Oxaloacetate + Pretyrosine <-> L-Aspartate + Prephenate | cytosol | 2.6.1.57 | peg.658 | -
rxn00493: L-Phenylalanine:2-oxoglutarate aminotransferase | 2-Oxoglutarate + L-Phenylalanine <-> L-Glutamate + Phenylpyruvate | cytosol | 2.6.1.1, 2.6.1.9 | peg.658 | -
rxn00527: L-Tyrosine:2-oxoglutarate aminotransferase | 2-Oxoglutarate + L-Tyrosine <-> L-Glutamate + p-hydroxyphenylpyruvate | cytosol | 2.6.1.1, 2.6.1.9 | peg.658 | -